Tetracycline biosynthesis in Bacillus halodurans (strain ATCC BAA-125 / DSM 18197 / FERM 7344 / JCM 9153 / C-125)
Subsystem of Path2Models BMID000000140365, a genome-scale metabolic model of Bacillus halodurans (strain ATCC BAA-125 / DSM 18197 / FERM 7344 / JCM 9153 / C-125). It holds 1 reaction and 6 genes.
The model assigns no subsystems; reactions are grouped by the KEGG pathway of their KEGG reaction, so a group may be only a fragment of its pathway. Arrows are two-way because the pipeline did not curate directions.

1. Acetyl-CoA:carbon-dioxide ligase (ADP-forming) (MNXR358_i), EC 6.4.1.2
   H(+) + malonyl-CoA(5-) + ADP + phosphate <=> acetyl-CoA(4-) + ATP + bicarbonate  (intracellular)
   Genes: BH1132 or BH1133 or BH2787 or BH2788 or BH3165 or BH3166

Genes: BH1132, BH1133, BH2787, BH2788, BH3165, BH3166